Generated from BioCyc Pathway/Genome Database (bernardnguyen/RetSynth): glucosinolate biosynthesis from homomethionine
Organism: an organism or community that the file does not name
10 reactions and 8 genes.

- L-homomethionine + 2 NADPH + 2 oxygen + 2 H+ -> 4-methylthiobutanaldoxime + 2 NADP+ + 3 H2O + CO2 in the CCO-CYTOSOL. homomethionine,NADPH:oxygen oxidoreductase (N-hydroxylating,decarboxylating) (EC 1.14.13.-), encoded by (AT1G16400) or (AT1G16410).
- 4-methylthiobutanaldoxime + NADP+ -> 4-methylthiobutanonitrile oxide + NADPH + H+ in the CCO-CYTOSOL. RXN-11414, encoded by AT4G13770.
- 4-methylthiobutanonitrile oxide + glutathione -> 4-methylthiobutylhydroximoyl-glutathione in the CCO-CYTOSOL. RXN-11422, no gene assigned.
- 4-methylthiobutylhydroximoyl-glutathione + H2O -> 4-methylthiobutylhydroximoyl-cysteinylglycine + L-glutamate in the CCO-CYTOSOL. RXN-11430, no gene assigned.
- 4-methylthiobutylhydroximoyl-cysteinylglycine + H2O -> 4-methylthiobutylhydroximate + L-seryl-glycine in the CCO-CYTOSOL. RXN-11438, encoded by AT2G20610.
- UDP-alpha-D-glucose + 4-methylthiobutylhydroximate -> H+ + 3-methylthiopropyl-desulfoglucosinolate + UDP in the CCO-CYTOSOL. UDP-glucose:4-methylthiobutylthiohydroximateS-beta-D-glucosyltransferase (EC 2.4.1.195), encoded by AT1G24100.
- 3-methylthiopropyl-desulfoglucosinolate + 3'-phosphoadenylyl-sulfate -> adenosine 3',5'-bisphosphate + H+ + 3-methylthiopropyl-glucosinolate in the CCO-CYTOSOL. 3'-phosphoadenylyl-sulfate:3-methylthiopropyl-desulfoglucosinolatesulfotransferase (EC 2.8.2.-), encoded by (AT1G18590) or (AT1G74090).
- 3-hydroxypropyl-glucosinolate + sinapoyl-CoA -> 3-sinapoyloxypropylglucosinolate + CoA in the CCO-CYTOSOL. RXN-11445, no gene assigned.
- 3-methylsulfinylpropyl-glucosinolate + oxygen -> H+ + 2-propenyl-glucosinolate + methanesulfonate in the CCO-CYTOSOL. RXN-2222, encoded by AT4G03060.
- 3-hydroxypropyl-glucosinolate + benzoyl-CoA -> 3-benzoyloxypropyl-glucosinolate + CoA in the CCO-CYTOSOL. RXN-2224, no gene assigned.